One subsystem of ecoli (jotech/gapseq), a genome-scale metabolic model of an organism or community that the file does not name: 3 reactions and 7 genes.

reaction | equation | compartment | EC | gene rule | PMID
acetyl-CoA:phosphate acetyltransferase | Phosphate + Acetyl-CoA <=> CoA + Acetylphosphate | cytosol | 2.3.1.8 | NP_416800.1 or NP_416953.1 | -
ATP:acetate phosphotransferase | ATP + Acetate <=> ADP + Acetylphosphate | cytosol | 2.7.2.1 | NP_416363.1 or NP_416799.1 or NP_416955.1 or NP_416956.1 or NP_417585.2 | -
ATP:propanoate phosphotransferase | ATP + Propionate <=> ADP + Propionyl phosphate | cytosol | 2.7.2.15, 2.7.2.1 | NP_416363.1 or NP_416799.1 or NP_416955.1 or NP_416956.1 or NP_417585.2 | -

Subsystem: acetate and ATP formation from acetyl-CoA I